A KEGG organism pathway
Organism: Rhodopirellula sp. P2 (Prokaryotes > Bacteria > Planctomycetota > Rhodopirellula)
The steps and any description are KEGG's general ones. This genome's genes are matched to them by orthology.
Only part of this genome's gene assignments is listed here. (part 2 of 2)

[Further reactions]
Acyl-carrier protein + Malonyl-CoA <=> Malonyl-[acyl-carrier protein]. Malonyl-CoA + Acyl-carrier protein <=> CoA + Malonyl-[acyl-carrier protein] (R01626, EC 2.3.1.39). Catalysed by [acyl-carrier-protein] S-malonyltransferase: fabD (PSR62_21205).
Acetyl-CoA <=> Malonyl-CoA. ATP + Acetyl-CoA + HCO3- <=> ADP + Orthophosphate + Malonyl-CoA (R00742, EC 6.4.1.2). Catalysed by acetyl-CoA carboxylase, biotin carboxylase subunit: accC (PSR62_06595); acetyl-CoA carboxylase carboxyl transferase subunit alpha: PSR62_07055; acetyl-CoA carboxylase carboxyl transferase subunit beta: accD (PSR62_23360); acetyl-CoA carboxylase biotin carboxyl carrier protein: accB (PSR62_06600).
Acetaldehyde <=> Acetate. Acetaldehyde + NAD+ + H2O <=> Acetate + NADH + H+ (R00710, EC 1.2.1.3). Catalysed by aldehyde dehydrogenase (NAD+): PSR62_03360, PSR62_22180.
Acetate <=> Acetyl-CoA. ATP + Acetate + CoA <=> AMP + Diphosphate + Acetyl-CoA (R00235, EC 6.2.1.1). Catalysed by acetyl-CoA synthetase: acs (PSR62_22830).
Malonyl-CoA <=> Dodecanoyl-[acyl-carrier protein]. Malonyl-CoA + Acetyl-CoA <=> Dodecanoyl-[acyl-carrier protein] (R11671). Catalysed by 3-oxoacyl-[acyl-carrier protein] reductase: PSR62_07565, PSR62_11320, PSR62_14740, fabG (PSR62_21200); enoyl-[acyl-carrier protein] reductase I: PSR62_01965, PSR62_07425; [acyl-carrier-protein] S-malonyltransferase: fabD.
L-Aspartate <=> Oxaloacetate. L-Aspartate + 2-Oxoglutarate <=> Oxaloacetate + L-Glutamate (R00355, EC 2.6.1.1). Catalysed by aspartate aminotransferase: PSR62_23415.
Pyruvate <=> Phosphoenolpyruvate. ATP + Pyruvate + H2O <=> AMP + Phosphoenolpyruvate + Orthophosphate (R00199, EC 2.7.9.2). Catalysed by pyruvate, water dikinase: ppsA (PSR62_14905).
Pyruvate <=> Phosphoenolpyruvate. ATP + Pyruvate <=> ADP + Phosphoenolpyruvate (R00200, EC 2.7.1.40). Catalysed by pyruvate kinase: pyk (PSR62_03120).
Pyruvate <=> Acetyl-CoA. Pyruvate + CoA + NAD+ <=> Acetyl-CoA + CO2 + NADH + H+ (R00209, EC 1.2.1.104). Catalysed by pyruvate dehydrogenase E1 component: aceE (PSR62_15820); dihydrolipoyl dehydrogenase: lpdA; pyruvate dehydrogenase E2 component (dihydrolipoyllysine-residue acetyltransferase): PSR62_15815.
Pyruvate <=> Acetyl-CoA. 2 Reduced ferredoxin + Acetyl-CoA + CO2 + 2 H+ <=> 2 Oxidized ferredoxin + Pyruvate + CoA (R01196, EC 1.2.7.11). Catalysed by 2-oxoglutarate/2-oxoacid ferredoxin oxidoreductase subunit alpha: PSR62_09715; 2-oxoglutarate/2-oxoacid ferredoxin oxidoreductase subunit beta: PSR62_09720.
4-Coumarate <=> 4-Hydroxystyrene. 4-Coumarate <=> 4-Hydroxystyrene + CO2 (R02952, EC 4.1.1.102). Catalysed by flavin prenyltransferase: PSR62_18170.
Sinapyl alcohol <=> Syringyl lignin (R03919, EC 1.11.1.21). Catalysed by catalase-peroxidase: katG (PSR62_17780).
L-Tyrosine <=> 3-(4-Hydroxyphenyl)pyruvate. L-Tyrosine + 2-Oxoglutarate <=> 3-(4-Hydroxyphenyl)pyruvate + L-Glutamate (R00734, EC 2.6.1.1, 2.6.1.9). Catalysed by aspartate aminotransferase: PSR62_23415; histidinol-phosphate aminotransferase: hisC.
Coniferyl alcohol <=> Guaiacyl lignin (R02596, EC 1.11.1.21). Catalysed by catalase-peroxidase: katG.
4-Coumaryl alcohol <=> p-Hydroxyphenyl lignin (R04007, EC 1.11.1.21). Catalysed by catalase-peroxidase: katG.
Dimethylallyl diphosphate <=> tRNA containing 6-isopentenyladenosine. Dimethylallyl diphosphate + tRNA adenine <=> Diphosphate + tRNA containing 6-isopentenyladenosine (R01122, EC 2.5.1.75). Catalysed by tRNA dimethylallyltransferase: miaA (PSR62_20330).
Dimethylallyl diphosphate <=> 1-Hydroxy-2-methyl-2-butenyl 4-diphosphate. Dimethylallyl diphosphate + 2 Oxidized ferredoxin + H2O <=> 1-Hydroxy-2-methyl-2-butenyl 4-diphosphate + 2 Reduced ferredoxin + 2 H+ (R08210, EC 1.17.7.4). Catalysed by 4-hydroxy-3-methylbut-2-en-1-yl diphosphate reductase: ispH.
Chorismate <=> 3-[(1-Carboxyvinyl)oxy]benzoate. Chorismate <=> 3-[(1-Carboxyvinyl)oxy]benzoate + H2O (R10666, EC 4.2.1.151). Catalysed by chorismate dehydratase: PSR62_17220.
3-[(1-Carboxyvinyl)oxy]benzoate <=> 6-Amino-6-deoxyfutalosine. S-Adenosyl-L-methionine + 3-[(1-Carboxyvinyl)oxy]benzoate + H2O <=> 6-Amino-6-deoxyfutalosine + L-Methionine + HCO3- (R10667, EC 2.5.1.120). Catalysed by aminodeoxyfutalosine synthase: mqnE (PSR62_18180).
Dehypoxanthine futalosine <=> Cyclic dehypoxanthine futalosine. Dehypoxanthine futalosine + S-Adenosyl-L-methionine <=> Cyclic dehypoxanthine futalosine + 5'-Deoxyadenosine + L-Methionine (R08588, EC 1.21.98.1). Catalysed by cyclic dehypoxanthinyl futalosine synthase: mqnC (PSR62_17225).
Cyclic dehypoxanthine futalosine <=> 1,4-Dihydroxy-6-naphthoate. Cyclic dehypoxanthine futalosine <=> 1,4-Dihydroxy-6-naphthoate + Glycerone (R08589, EC 4.1.99.29). Catalysed by 5,8-dihydroxy-2-naphthoate synthase: PSR62_25270.
Menaquinone <=> Menaquinol. Menaquinone + H+ + NADH <=> Menaquinol + NAD+ (R02964, EC 1.6.5.2). Catalysed by NAD(P)H dehydrogenase (quinone): PSR62_13950.
6-Amino-6-deoxyfutalosine <=> Futalosine. 6-Amino-6-deoxyfutalosine + H2O <=> Futalosine + Ammonia (R10695, EC 3.5.4.40). Catalysed by aminodeoxyfutalosine deaminase: PSR62_07255.
Futalosine <=> Dehypoxanthine futalosine. Futalosine + H2O <=> Dehypoxanthine futalosine + Hypoxanthine (R08587, EC 3.2.2.26). Catalysed by futalosine hydrolase: mqnB (PSR62_21100).
Phylloquinol <=> Phylloquinone. Phylloquinone + NADH + H+ <=> Phylloquinol + NAD+ (R03816, EC 1.6.5.2). Catalysed by NAD(P)H dehydrogenase (quinone): PSR62_13950.
Diacetyl <=> (S)-Acetoin. Diacetyl + NADH + H+ <=> (S)-Acetoin + NAD+ (R09078, EC 1.1.1.304). Catalysed by meso-butanediol dehydrogenase / (S,S)-butanediol dehydrogenase / diacetyl reductase: PSR62_01350.
2-Oxoglutarate <=> Succinyl-CoA. 2 Reduced ferredoxin + Succinyl-CoA + CO2 + 2 H+ <=> 2 Oxidized ferredoxin + 2-Oxoglutarate + CoA (R01197, EC 1.2.7.11, 1.2.7.3). Catalysed by 2-oxoglutarate/2-oxoacid ferredoxin oxidoreductase subunit alpha: PSR62_09715; 2-oxoglutarate/2-oxoacid ferredoxin oxidoreductase subunit beta: PSR62_09720.
2-Oxoglutarate <=> Succinyl-CoA. 2-Oxoglutarate + CoA + NAD+ <=> Succinyl-CoA + CO2 + NADH + H+ (R08549, EC 1.2.1.105). Catalysed by 2-oxoglutarate dehydrogenase E1 component: PSR62_05555; dihydrolipoyl dehydrogenase: lpdA; 2-oxoglutarate dehydrogenase E2 component (dihydrolipoamide succinyltransferase): odhB (PSR62_05290).
L-Glutamate <=> 2-Oxoglutarate. 2 L-Glutamate + NADP+ <=> L-Glutamine + 2-Oxoglutarate + NADPH + H+ (R00114, EC 1.4.1.13). Catalysed by glutamate synthase (NADPH) large chain: gltB (PSR62_12585); glutamate synthase (NADPH) small chain: PSR62_12590.
L-Glutamate <=> L-Glutamyl 5-phosphate. ATP + L-Glutamate <=> ADP + L-Glutamyl 5-phosphate (R00239, EC 2.7.2.11). Catalysed by glutamate 5-kinase: proB (PSR62_25140).
L-Glutamate <=> N-Acetyl-L-glutamate. Acetyl-CoA + L-Glutamate <=> CoA + N-Acetyl-L-glutamate (R00259, EC 2.3.1.1). Catalysed by amino-acid N-acetyltransferase: PSR62_06625; glutamate N-acetyltransferase / amino-acid N-acetyltransferase: argJ (PSR62_17345).
N-Acetyl-L-glutamate <=> N-Acetyl-L-glutamate 5-phosphate. ATP + N-Acetyl-L-glutamate <=> ADP + N-Acetyl-L-glutamate 5-phosphate (R02649, EC 2.7.2.8). Catalysed by acetylglutamate kinase: argB (PSR62_11805).
L-Glutamate + L-Aspartate 4-semialdehyde <=> 2-Oxoglutarate + L-2,4-Diaminobutanoate (R06977, EC 2.6.1.76). Catalysed by diaminobutyrate-2-oxoglutarate transaminase: ectB (PSR62_09050).
Uroporphyrinogen I <=> Coproporphyrinogen I. Uroporphyrinogen I <=> Coproporphyrinogen I + 4 CO2 (R04972, EC 4.1.1.37). Catalysed by uroporphyrinogen decarboxylase: hemE.
Coproporphyrinogen III <=> Coproporphyrin III. Coproporphyrinogen III + 3 Oxygen <=> Coproporphyrin III + 3 Hydrogen peroxide (R04178, EC 1.3.3.15). Catalysed by protoporphyrinogen/coproporphyrinogen III oxidase: hemG.
Protoporphyrin <=> Magnesium protoporphyrin. ATP + Protoporphyrin + Magnesium cation + H2O <=> ADP + Orthophosphate + Magnesium protoporphyrin + 2 H+ (R03877, EC 6.6.1.1). Catalysed by magnesium chelatase subunit I: PSR62_21215.
Heme <=> Heme O. Heme + H2O + trans,trans-Farnesyl diphosphate <=> Heme O + Diphosphate (R07411, EC 2.5.1.141). Catalysed by heme o synthase: cyoE (PSR62_25335).
Heme O <=> Heme A. Heme O + H2O + 2 Acceptor <=> Heme A + 2 Reduced acceptor (R07412, EC 1.17.99.9). Catalysed by heme a synthase: PSR62_25330.
3-Phospho-D-glycerate <=> 3-Phospho-D-glyceroyl phosphate. ATP + 3-Phospho-D-glycerate <=> ADP + 3-Phospho-D-glyceroyl phosphate (R01512, EC 2.7.2.3). Catalysed by phosphoglycerate kinase: PSR62_02625.
3-Phospho-D-glycerate <=> 3-Phosphonooxypyruvate. 3-Phospho-D-glycerate + NAD+ <=> 3-Phosphonooxypyruvate + NADH + H+ (R01513, EC 1.1.1.95). Catalysed by D-3-phosphoglycerate dehydrogenase / 2-oxoglutarate reductase: serA (PSR62_11300).
L-Serine <=> Pyruvate. L-Serine <=> Pyruvate + Ammonia (R00220, EC 4.3.1.17, 4.3.1.19). Catalysed by L-serine dehydratase: PSR62_05715, PSR62_06190; threonine dehydratase: ilvA (PSR62_13685).
L-Serine <=> O-Phospho-L-serine. O-Phospho-L-serine + H2O <=> L-Serine + Orthophosphate (R00582, EC 3.1.3.3). Catalysed by phosphoserine phosphatase: serB (PSR62_07540).
O-Phospho-L-serine <=> 3-Phosphonooxypyruvate. O-Phospho-L-serine + 2-Oxoglutarate <=> 3-Phosphonooxypyruvate + L-Glutamate (R04173, EC 2.6.1.52). Catalysed by phosphoserine aminotransferase: serC (PSR62_11305).
L-Homocysteine <=> L-Methionine. 5-Methyltetrahydrofolate + L-Homocysteine <=> Tetrahydrofolate + L-Methionine (R00946, EC 2.1.1.13). Catalysed by 5-methyltetrahydrofolate--homocysteine methyltransferase: metH (PSR62_04020).
2-(2'-Methylthio)ethylmalic acid <=> 3-(2'-Methylthio)ethylmalic acid (R08620, EC 4.2.1.170). Catalysed by 3-isopropylmalate/(R)-2-methylmalate dehydratase large subunit: leuC.
2-Oxo-5-methylthiopentanoic acid <=> Homomethionine. 2-Oxo-5-methylthiopentanoic acid + L-Amino acid <=> Homomethionine + 2-Oxo acid (R08622, EC 2.6.1.-). Catalysed by branched-chain amino acid aminotransferase: ilvE, PSR62_12390.
D-Glycerate <=> 2-Phospho-D-glycerate. D-Glycerate + ATP <=> 2-Phospho-D-glycerate + ADP (R08572, EC 2.7.1.165). Catalysed by glycerate 2-kinase: PSR62_01975.
2-Phospho-D-glycerate <=> Phosphoenolpyruvate. 2-Phospho-D-glycerate <=> Phosphoenolpyruvate + H2O (R00658, EC 4.2.1.11). Catalysed by enolase 1/2/3: eno (PSR62_24365).
2-Phospho-D-glycerate <=> 3-Phospho-D-glycerate (R01518, EC 5.4.2.11, 5.4.2.12). Catalysed by 2,3-bisphosphoglycerate-dependent phosphoglycerate mutase: PSR62_10685, gpmA (PSR62_14860); 2,3-bisphosphoglycerate-independent phosphoglycerate mutase: gpmI (PSR62_06565); 2,3-bisphosphoglycerate-independent phosphoglycerate mutase: PSR62_05825.
Ammonia <=> L-Glutamine. L-Glutamine + H2O <=> L-Glutamate + Ammonia (R00256, EC 3.5.1.2, 6.3.5.5). Catalysed by carbamoyl-phosphate synthase large subunit: carB; carbamoyl-phosphate synthase small subunit: carA; phosphoribosylformylglycinamidine synthase subunit PurQ / glutaminase: PSR62_06475.
L-Proline <=> (S)-1-Pyrroline-5-carboxylate. L-Proline + NAD+ <=> (S)-1-Pyrroline-5-carboxylate + NADH + H+ (R01248, EC 1.5.1.2). Catalysed by pyrroline-5-carboxylate reductase: proC (PSR62_16725).
L-Proline <=> (S)-1-Pyrroline-5-carboxylate. L-Proline + NADP+ <=> (S)-1-Pyrroline-5-carboxylate + NADPH + H+ (R01251, EC 1.5.1.2). Catalysed by pyrroline-5-carboxylate reductase: proC.
L-Proline <=> (S)-1-Pyrroline-5-carboxylate. L-Proline + Quinone <=> (S)-1-Pyrroline-5-carboxylate + Hydroquinone (R01253, EC 1.5.5.2). Catalysed by RHH-type transcriptional regulator, proline utilization regulon repressor / proline dehydrogenase / delta 1-pyrroline-5-carboxylate dehydrogenase: PSR62_07140.
ATP + Glycerol <=> ADP + sn-Glycerol 3-phosphate (R00847, EC 2.7.1.30). Catalysed by glycerol kinase: glpK (PSR62_16530).
Links D-Glyceraldehyde and D-Glycerate. D-Glyceraldehyde + NAD+ + H2O <=> D-Glycerate + NADH + H+ (R01752, EC 1.2.1.3). Catalysed by aldehyde dehydrogenase (NAD+): PSR62_03360, PSR62_22180.
CDP-diacylglycerol <=> Phosphatidylserine. CDP-diacylglycerol + L-Serine <=> CMP + Phosphatidylserine (R01800, EC 2.7.8.8). Catalysed by CDP-diacylglycerol---serine O-phosphatidyltransferase: pssA (PSR62_16640).
Phosphatidylserine <=> Phosphatidylethanolamine. Phosphatidylserine <=> Phosphatidylethanolamine + CO2 (R02055, EC 4.1.1.65). Catalysed by phosphatidylserine decarboxylase: PSR62_06740, PSR62_16645.
Phosphatidate <=> CDP-diacylglycerol. CTP + Phosphatidate <=> Diphosphate + CDP-diacylglycerol (R01799, EC 2.7.7.41). Catalysed by phosphatidate cytidylyltransferase: PSR62_14195, PSR62_23910.
CDP-diacylglycerol <=> Phosphatidylcholine. CDP-diacylglycerol + Choline <=> CMP + Phosphatidylcholine (R05794, EC 2.7.8.24). Catalysed by phosphatidylcholine synthase: PSR62_15190.
1,2-Diacyl-sn-glycerol <=> Phosphatidate. ATP + 1,2-Diacyl-sn-glycerol <=> ADP + Phosphatidate (R02240, EC 2.7.1.107). Catalysed by diacylglycerol kinase (ATP): PSR62_09690.
Phosphatidylethanolamine <=> Phosphatidyl-N-methylethanolamine. S-Adenosyl-L-methionine + Phosphatidylethanolamine <=> S-Adenosyl-L-homocysteine + Phosphatidyl-N-methylethanolamine (R02056, EC 2.1.1.17). Catalysed by phosphatidylethanolamine/phosphatidyl-N-methylethanolamine N-methyltransferase: PSR62_17865, PSR62_17920.
Phosphatidyl-N-methylethanolamine <=> Phosphatidyl-N-dimethylethanolamine. S-Adenosyl-L-methionine + Phosphatidyl-N-methylethanolamine <=> S-Adenosyl-L-homocysteine + Phosphatidyl-N-dimethylethanolamine (R03424, EC 2.1.1.71). Catalysed by phosphatidylethanolamine/phosphatidyl-N-methylethanolamine N-methyltransferase: PSR62_17865, PSR62_17920.
Phosphatidyl-N-dimethylethanolamine <=> Phosphatidylcholine. S-Adenosyl-L-methionine + Phosphatidyl-N-dimethylethanolamine <=> S-Adenosyl-L-homocysteine + Phosphatidylcholine (R01320, EC 2.1.1.71). Catalysed by phosphatidylethanolamine/phosphatidyl-N-methylethanolamine N-methyltransferase: PSR62_17865, PSR62_17920.
ADP <=> ATP. ATP + NDP <=> ADP + Nucleoside triphosphate (R00331, EC 2.7.4.6). Catalysed by nucleoside-diphosphate kinase: ndk (PSR62_25535).
L-Glutamate 5-semialdehyde <=> L-Glutamyl 5-phosphate. L-Glutamate 5-semialdehyde + Orthophosphate + NADP+ <=> L-Glutamyl 5-phosphate + NADPH + H+ (R03313, EC 1.2.1.41). Catalysed by glutamate-5-semialdehyde dehydrogenase: PSR62_08935.
N-Acetyl-L-glutamate 5-semialdehyde <=> N-Acetyl-L-glutamate 5-phosphate. N-Acetyl-L-glutamate 5-semialdehyde + Orthophosphate + NADP+ <=> N-Acetyl-L-glutamate 5-phosphate + NADPH + H+ (R03443, EC 1.2.1.38). Catalysed by N-acetyl-gamma-glutamyl-phosphate reductase: argC (PSR62_18540).
L-Ornithine <=> Putrescine. L-Ornithine <=> Putrescine + CO2 (R00670, EC 4.1.1.17). Catalysed by ornithine decarboxylase: PSR62_06760.
S-Adenosylmethioninamine + Putrescine <=> Spermidine. S-Adenosylmethioninamine + Putrescine <=> 5'-Methylthioadenosine + Spermidine (R01920, EC 2.5.1.16). Catalysed by spermidine synthase: PSR62_19345.
sn-Glycerol 3-phosphate <=> Glycerone phosphate. sn-Glycerol 3-phosphate + FAD <=> Glycerone phosphate + FADH2 (R00848, EC 1.1.5.3). Catalysed by glycerol-3-phosphate dehydrogenase: PSR62_16535.
D-Ribulose 5-phosphate <=> D-Xylulose 5-phosphate (R01529, EC 5.1.3.1). Catalysed by ribulose-phosphate 3-epimerase: rpe (PSR62_20225).
2-Polyprenyl-6-methoxy-1,4-benzoquinone <=> 2-Polyprenyl-3-methyl-6-methoxy-1,4-benzoquinone. 2-Polyprenyl-6-methoxy-1,4-benzoquinone + S-Adenosyl-L-methionine <=> 2-Polyprenyl-3-methyl-6-methoxy-1,4-benzoquinone + S-Adenosyl-L-homocysteine (R08774). Catalysed by demethylmenaquinone methyltransferase / 2-methoxy-6-polyprenyl-1,4-benzoquinol methylase: ubiE.
D-Fructose 6-phosphate <=> D-Fructose 1,6-bisphosphate. ATP + D-Fructose 6-phosphate <=> ADP + D-Fructose 1,6-bisphosphate (R00756, EC 2.7.1.11). Catalysed by ATP-dependent phosphofructokinase / diphosphate-dependent phosphofructokinase: PSR62_08470.
D-Fructose 1,6-bisphosphate <=> Glycerone phosphate + D-Glyceraldehyde 3-phosphate (R01068, EC 4.1.2.13). Catalysed by fructose-bisphosphate aldolase, class II: fba (PSR62_10165); fructose-bisphosphate aldolase, class I: PSR62_14475.
D-Glyceraldehyde 3-phosphate <=> Glycerone phosphate (R01015, EC 5.3.1.1). Catalysed by triosephosphate isomerase (TIM): tpiA (PSR62_09435).
D-Glyceraldehyde 3-phosphate <=> 3-Phospho-D-glyceroyl phosphate. D-Glyceraldehyde 3-phosphate + Orthophosphate + NAD+ <=> 3-Phospho-D-glyceroyl phosphate + NADH + H+ (R01061, EC 1.2.1.12). Catalysed by glyceraldehyde 3-phosphate dehydrogenase (phosphorylating): gap (PSR62_18420).
D-Glyceraldehyde 3-phosphate + D-Fructose 6-phosphate <=> D-Erythrose 4-phosphate + D-Xylulose 5-phosphate. D-Fructose 6-phosphate + D-Glyceraldehyde 3-phosphate <=> D-Erythrose 4-phosphate + D-Xylulose 5-phosphate (R01067, EC 2.2.1.1). Catalysed by transketolase: tkt (PSR62_23330).
D-Glyceraldehyde 3-phosphate + Sedoheptulose 7-phosphate <=> D-Xylulose 5-phosphate + D-Ribose 5-phosphate. Sedoheptulose 7-phosphate + D-Glyceraldehyde 3-phosphate <=> D-Ribose 5-phosphate + D-Xylulose 5-phosphate (R01641, EC 2.2.1.1). Catalysed by transketolase: tkt.
D-Ribose 5-phosphate <=> 5-Phospho-alpha-D-ribose 1-diphosphate. ATP + D-Ribose 5-phosphate <=> AMP + 5-Phospho-alpha-D-ribose 1-diphosphate (R01049, EC 2.7.6.1). Catalysed by ribose-phosphate pyrophosphokinase: PSR62_09880.
D-Ribose 5-phosphate <=> D-Ribulose 5-phosphate (R01056, EC 5.3.1.6). Catalysed by ribose 5-phosphate isomerase B: rpiB (PSR62_01925), rpiB (PSR62_11770).
D-Glyceraldehyde 3-phosphate + Sedoheptulose 7-phosphate <=> D-Erythrose 4-phosphate + D-Fructose 6-phosphate. Sedoheptulose 7-phosphate + D-Glyceraldehyde 3-phosphate <=> D-Erythrose 4-phosphate + D-Fructose 6-phosphate (R08575, EC 2.2.1.2). Catalysed by transaldolase: PSR62_17605.
D-Fructose 6-phosphate <=> D-Fructose 1,6-bisphosphate. Diphosphate + D-Fructose 6-phosphate <=> Orthophosphate + D-Fructose 1,6-bisphosphate (R00764, EC 2.7.1.90). Catalysed by diphosphate-dependent phosphofructokinase: PSR62_02540; ATP-dependent phosphofructokinase / diphosphate-dependent phosphofructokinase: PSR62_08470.
2-Oxoadipate <=> Glutaryl-CoA. 2-Oxoadipate + CoA + NAD+ <=> Glutaryl-CoA + CO2 + NADH + H+ (R01933, EC 1.2.1.-). Catalysed by dihydrolipoyl dehydrogenase: lpdA; 2-oxoglutarate dehydrogenase E2 component (dihydrolipoamide succinyltransferase): odhB.
Indole <=> L-Tryptophan. L-Serine + Indole <=> L-Tryptophan + H2O (R00674, EC 4.2.1.20). Catalysed by tryptophan synthase alpha chain: trpA; tryptophan synthase beta chain: trpB.
S-Adenosyl-L-methionine <=> S-Adenosylmethioninamine. S-Adenosyl-L-methionine + H+ <=> S-Adenosylmethioninamine + CO2 (R00178, EC 4.1.1.50). Catalysed by S-adenosylmethionine decarboxylase: PSR62_17420.
L-Arginine <=> Agmatine. L-Arginine <=> Agmatine + CO2 (R00566, EC 4.1.1.19). Catalysed by arginine decarboxylase: speA (PSR62_16440).
Agmatine <=> N-Carbamoylputrescine. Agmatine + H2O <=> N-Carbamoylputrescine + Ammonia (R01416, EC 3.5.3.12). Catalysed by agmatine deiminase: PSR62_06545.
Isocitrate <=> Oxalosuccinate. Isocitrate + NADP+ <=> Oxalosuccinate + NADPH + H+ (R01899, EC 1.1.1.42). Catalysed by isocitrate dehydrogenase: PSR62_20165.
Oxalosuccinate <=> 2-Oxoglutarate. Oxalosuccinate <=> 2-Oxoglutarate + CO2 (R00268, EC 1.1.1.42). Catalysed by isocitrate dehydrogenase: PSR62_20165.
(S)-Malate <=> Fumarate. (S)-Malate <=> Fumarate + H2O (R01082, EC 4.2.1.2). Catalysed by fumarate hydratase, class II: PSR62_08310.
D-Glucose 1-phosphate <=> alpha-D-Glucose 6-phosphate (R00959, EC 5.4.2.2). Catalysed by phosphoglucomutase: PSR62_11690.
alpha-D-Glucose 6-phosphate <=> beta-D-Glucose 6-phosphate (R02739, EC 5.3.1.9). Catalysed by glucose-6-phosphate isomerase: PSR62_21935.
beta-D-Glucose 6-phosphate <=> D-Glucono-1,5-lactone 6-phosphate. beta-D-Glucose 6-phosphate + NADP+ <=> D-Glucono-1,5-lactone 6-phosphate + NADPH + H+ (R02736, EC 1.1.1.363, 1.1.1.49). Catalysed by glucose-6-phosphate 1-dehydrogenase: zwf (PSR62_18200).
D-Glucono-1,5-lactone 6-phosphate <=> 6-Phospho-D-gluconate. D-Glucono-1,5-lactone 6-phosphate + H2O <=> 6-Phospho-D-gluconate (R02035, EC 3.1.1.31). Catalysed by 6-phosphogluconolactonase: pgl (PSR62_05525); 6-phosphogluconolactonase: PSR62_07555, PSR62_16395.
6-Phospho-D-gluconate <=> D-Ribulose 5-phosphate. 6-Phospho-D-gluconate + NADP+ <=> D-Ribulose 5-phosphate + CO2 + NADPH + H+ (R01528, EC 1.1.1.44). Catalysed by 6-phosphogluconate dehydrogenase: gnd (PSR62_18055).
6-Phospho-D-gluconate <=> D-Ribulose 5-phosphate. 6-Phospho-D-gluconate + NAD+ <=> D-Ribulose 5-phosphate + CO2 + NADH + H+ (R10221, EC 1.1.1.343). Catalysed by 6-phosphogluconate dehydrogenase: gnd.
beta-D-Glucose 6-phosphate <=> D-Glucono-1,5-lactone 6-phosphate. beta-D-Glucose 6-phosphate + NAD+ <=> D-Glucono-1,5-lactone 6-phosphate + NADH + H+ (R10907, EC 1.1.1.363). Catalysed by glucose-6-phosphate 1-dehydrogenase: zwf.
alpha-D-Glucose 6-phosphate <=> beta-D-Fructose 6-phosphate (R02740, EC 5.3.1.9). Catalysed by glucose-6-phosphate isomerase: PSR62_21935.
alpha-D-Glucose 6-phosphate <=> D-Fructose 6-phosphate (R13199, EC 5.3.1.9). Catalysed by glucose-6-phosphate isomerase: PSR62_21935.
D-Glucose 1-phosphate <=> D-Glucose 6-phosphate (R08639, EC 5.4.2.2). Catalysed by phosphoglucomutase: PSR62_11690.
D-Glucose 6-phosphate <=> D-Glucose. ATP + D-Glucose <=> ADP + D-Glucose 6-phosphate (R00299, EC 2.7.1.2). Catalysed by glucokinase: PSR62_16200, PSR62_20095, PSR62_20755.
D-Glucono-1,5-lactone <=> D-Gluconic acid. D-Glucono-1,5-lactone + H2O <=> D-Gluconic acid (R01519, EC 3.1.1.17). Catalysed by gluconolactonase: PSR62_12795, PSR62_17400, PSR62_21770, PSR62_23625.
D-Glucose 6-phosphate <=> D-Fructose 6-phosphate (R00771, EC 5.3.1.9). Catalysed by glucose-6-phosphate isomerase: PSR62_21935.
1D-myo-Inositol 3-phosphate <=> myo-Inositol. 1D-myo-Inositol 3-phosphate + H2O <=> myo-Inositol + Orthophosphate (R01187, EC 3.1.3.25). Catalysed by myo-inositol-1(or 4)-monophosphatase: PSR62_12495, PSR62_21980.
Starch <=> D-Glucose 1-phosphate. Starch + Orthophosphate <=> Amylose + D-Glucose 1-phosphate (R02111, EC 2.4.1.1). Catalysed by glycogen phosphorylase: PSR62_06920, glgP (PSR62_08400); 4-alpha-glucanotransferase: malQ (PSR62_17230); 4-alpha-glucanotransferase: PSR62_19275.
L-Homoserine <=> O-Succinyl-L-homoserine. Succinyl-CoA + L-Homoserine <=> CoA + O-Succinyl-L-homoserine (R01777, EC 2.3.1.46). Catalysed by homoserine O-acetyltransferase/O-succinyltransferase: PSR62_07220.
O-Succinyl-L-homoserine <=> Succinate + L-Cystathionine. O-Succinyl-L-homoserine + L-Cysteine <=> L-Cystathionine + Succinate (R03260, EC 2.5.1.48). Catalysed by cystathionine gamma-synthase: PSR62_10750.
Succinate <=> Succinyl-CoA. ATP + Succinate + CoA <=> ADP + Orthophosphate + Succinyl-CoA (R00405, EC 6.2.1.5). Catalysed by succinyl-CoA synthetase alpha subunit: sucD (PSR62_02310); succinyl-CoA synthetase beta subunit: sucC (PSR62_02315).
Succinate <=> Fumarate. Quinone + Succinate <=> Hydroquinone + Fumarate (R02164, EC 1.3.5.1). Catalysed by succinate dehydrogenase flavoprotein subunit: sdhA (PSR62_02470); succinate dehydrogenase iron-sulfur subunit: sdhB (PSR62_02475).
L-Threonine <=> Glycine. L-Threonine <=> Glycine + Acetaldehyde (R00751, EC 4.1.2.48). Catalysed by threonine aldolase: PSR62_03070.
L-Threonine <=> 2-Oxobutanoate. L-Threonine <=> 2-Oxobutanoate + Ammonia (R00996, EC 4.3.1.19). Catalysed by threonine dehydratase: ilvA.
Fe-coproporphyrin III <=> Coproporphyrin III. Fe-coproporphyrin III + 2 H+ <=> Coproporphyrin III + Fe2+ (R11329, EC 4.99.1.9). Catalysed by protoporphyrin/coproporphyrin ferrochelatase: PSR62_07200.
Aminofructose 6-phosphate <=> Iminoerythrose 4-phosphate. Aminofructose 6-phosphate + D-Ribose 5-phosphate <=> Iminoerythrose 4-phosphate + Sedoheptulose 7-phosphate (R06590, EC 2.2.1.1). Catalysed by transketolase: tkt.
4,4'-Diaponeurosporene <=> 4,4'-Diaponeurosporenic acid. 4,4'-Diaponeurosporene + 3 Reduced acceptor + 3 Oxygen <=> 4,4'-Diaponeurosporenic acid + 3 Acceptor + 4 H2O (R07654). Catalysed by diapolycopene oxygenase: crtI (PSR62_25305).
4,4'-Diapolycopene <=> 4,4'-Diapolycopenedial. 4,4'-Diapolycopene + 4 Reduced acceptor + 4 Oxygen <=> 4,4'-Diapolycopenedial + 4 Acceptor + 6 H2O (R09671, EC 1.14.99.44). Catalysed by diapolycopene oxygenase: crtI.
AMP <=> ADP. ATP + AMP <=> 2 ADP (R00127, EC 2.7.4.3). Catalysed by adenylate kinase: PSR62_06615, PSR62_07895, PSR62_21105.
IMP <=> 1-(5'-Phosphoribosyl)-5-formamido-4-imidazolecarboxamide. IMP + H2O <=> 1-(5'-Phosphoribosyl)-5-formamido-4-imidazolecarboxamide (R01127, EC 3.5.4.10). Catalysed by phosphoribosylaminoimidazolecarboxamide formyltransferase / IMP cyclohydrolase: purH (PSR62_03495).
IMP <=> Xanthosine 5'-phosphate. IMP + NAD+ + H2O <=> Xanthosine 5'-phosphate + NADH + H+ (R01130, EC 1.1.1.205). Catalysed by IMP dehydrogenase: guaB (PSR62_25555).
Xanthosine 5'-phosphate <=> Xanthine. Xanthosine 5'-phosphate + Diphosphate <=> Xanthine + 5-Phospho-alpha-D-ribose 1-diphosphate (R02142, EC 2.4.2.8). Catalysed by hypoxanthine phosphoribosyltransferase: hpt (PSR62_10555).
Xanthosine 5'-phosphate <=> Xanthosine. Xanthosine 5'-phosphate + H2O <=> Xanthosine + Orthophosphate (R02719, EC 3.1.3.5). Catalysed by 5'-nucleotidase: PSR62_05265; 5'/3'-nucleotidase: surE (PSR62_03170), surE (PSR62_03855).
Xanthosine <=> Xanthine. Xanthosine + Orthophosphate <=> Xanthine + alpha-D-Ribose 1-phosphate (R02297, EC 2.4.2.1). Catalysed by purine-nucleoside phosphorylase: PSR62_10390, PSR62_13130; purine/pyrimidine-nucleoside phosphorylase: PSR62_14280.
L-Asparagine <=> L-Aspartate. L-Asparagine + H2O <=> L-Aspartate + Ammonia (R00485, EC 3.5.1.1). Catalysed by L-asparaginase / beta-aspartyl-peptidase: PSR62_07610.
Sulfate <=> Adenylyl sulfate. ATP + Sulfate <=> Diphosphate + Adenylyl sulfate (R00529, EC 2.7.7.4). Catalysed by bifunctional enzyme CysN/CysC: cysN (PSR62_07690); sulfate adenylyltransferase subunit 2: cysD (PSR62_07685).
L-Asparagine <=> L-Aspartate. ATP + L-Aspartate + L-Glutamine + H2O <=> AMP + Diphosphate + L-Asparagine + L-Glutamate (R00578, EC 6.3.5.4). Catalysed by asparagine synthase (glutamine-hydrolysing): asnB (PSR62_14170), asnB (PSR62_22760).
N-Acetylornithine <=> L-Ornithine. N-Acetylornithine + H2O <=> Acetate + L-Ornithine (R00669, EC 3.5.1.16). Catalysed by acetylornithine deacetylase: PSR62_05435.
(S)-Lactate <=> Pyruvate. (S)-Lactate + NAD+ <=> Pyruvate + NADH + H+ (R00703, EC 1.1.1.27). Catalysed by L-lactate dehydrogenase: PSR62_18525, PSR62_21485.
Ethanol <=> Acetaldehyde. Ethanol + NADP+ <=> Acetaldehyde + NADPH + H+ (R00746, EC 1.1.1.2). Catalysed by alcohol/geraniol dehydrogenase (NADP+): PSR62_01300.
5-Phosphoribosylamine <=> 5-Phospho-alpha-D-ribose 1-diphosphate. 5-Phosphoribosylamine + Diphosphate + L-Glutamate <=> L-Glutamine + 5-Phospho-alpha-D-ribose 1-diphosphate + H2O (R01072, EC 2.4.2.14). Catalysed by amidophosphoribosyltransferase: PSR62_13815.
L-Leucine <=> 4-Methyl-2-oxopentanoate. L-Leucine + 2-Oxoglutarate <=> 4-Methyl-2-oxopentanoate + L-Glutamate (R01090, EC 2.6.1.42). Catalysed by branched-chain amino acid aminotransferase: ilvE, PSR62_12390.
alpha-D-Glucose <=> beta-D-Glucose (R01602, EC 5.1.3.3). Catalysed by aldose 1-epimerase: PSR62_10525, PSR62_20895.
beta-D-Glucose <=> beta-D-Glucose 6-phosphate. ATP + beta-D-Glucose <=> ADP + beta-D-Glucose 6-phosphate (R01600, EC 2.7.1.2). Catalysed by glucokinase: PSR62_16200, PSR62_20095, PSR62_20755.
Apo-[acyl-carrier protein] <=> Acyl-carrier protein. CoA + Apo-[acyl-carrier protein] <=> Adenosine 3',5'-bisphosphate + Acyl-carrier protein (R01625, EC 2.7.8.7). Catalysed by holo-[acyl-carrier protein] synthase: acpS (PSR62_10765).
alpha-D-Glucose <=> alpha-D-Glucose 6-phosphate. ATP + alpha-D-Glucose <=> ADP + alpha-D-Glucose 6-phosphate (R01786, EC 2.7.1.2). Catalysed by glucokinase: PSR62_16200, PSR62_20095, PSR62_20755.
N-Acetylornithine <=> N-Acetyl-L-glutamate 5-semialdehyde. N-Acetylornithine + 2-Oxoglutarate <=> N-Acetyl-L-glutamate 5-semialdehyde + L-Glutamate (R02283, EC 2.6.1.11). Catalysed by acetylornithine/N-succinyldiaminopimelate aminotransferase: PSR62_11800.
(S,S)-Butane-2,3-diol <=> (S)-Acetoin. (S,S)-Butane-2,3-diol + NAD+ <=> (S)-Acetoin + NADH + H+ (R03707, EC 1.1.1.76). Catalysed by meso-butanediol dehydrogenase / (S,S)-butanediol dehydrogenase / diacetyl reductase: PSR62_01350.
5-Phosphoribosylamine <=> 5'-Phosphoribosylglycinamide. ATP + 5-Phosphoribosylamine + Glycine <=> ADP + Orthophosphate + 5'-Phosphoribosylglycinamide (R04144, EC 6.3.4.13). Catalysed by phosphoribosylamine---glycine ligase: purD (PSR62_10340).
5'-Phosphoribosylglycinamide <=> 5'-Phosphoribosyl-N-formylglycinamide. 10-Formyltetrahydrofolate + 5'-Phosphoribosylglycinamide <=> Tetrahydrofolate + 5'-Phosphoribosyl-N-formylglycinamide (R04325, EC 2.1.2.2). Catalysed by phosphoribosylglycinamide formyltransferase 1: PSR62_09070.
5'-Phosphoribosyl-N-formylglycinamide <=> 2-(Formamido)-N1-(5'-phosphoribosyl)acetamidine. ATP + 5'-Phosphoribosyl-N-formylglycinamide + L-Glutamine + H2O <=> ADP + Orthophosphate + 2-(Formamido)-N1-(5'-phosphoribosyl)acetamidine + L-Glutamate (R04463, EC 6.3.5.3). Catalysed by phosphoribosylformylglycinamidine synthase subunit PurQ / glutaminase: PSR62_06475; phosphoribosylformylglycinamidine synthase subunit PurSL: purL (PSR62_13220).
2-(Formamido)-N1-(5'-phosphoribosyl)acetamidine <=> Aminoimidazole ribotide. ATP + 2-(Formamido)-N1-(5'-phosphoribosyl)acetamidine <=> ADP + Orthophosphate + Aminoimidazole ribotide (R04208, EC 6.3.3.1). Catalysed by phosphoribosylformylglycinamidine cyclo-ligase: purM (PSR62_23610).
Aminoimidazole ribotide <=> 5-Carboxyamino-1-(5-phospho-D-ribosyl)imidazole. ATP + Aminoimidazole ribotide + HCO3- <=> ADP + Orthophosphate + 5-Carboxyamino-1-(5-phospho-D-ribosyl)imidazole (R07404, EC 6.3.4.18). Catalysed by 5-(carboxyamino)imidazole ribonucleotide synthase: PSR62_11555.
5-Carboxyamino-1-(5-phospho-D-ribosyl)imidazole <=> 1-(5-Phospho-D-ribosyl)-5-amino-4-imidazolecarboxylate (R07405, EC 5.4.99.18). Catalysed by 5-(carboxyamino)imidazole ribonucleotide mutase: purE (PSR62_11550).
1-(5-Phospho-D-ribosyl)-5-amino-4-imidazolecarboxylate <=> 1-(5'-Phosphoribosyl)-5-amino-4-(N-succinocarboxamide)-imidazole. ATP + 1-(5-Phospho-D-ribosyl)-5-amino-4-imidazolecarboxylate + L-Aspartate <=> ADP + Orthophosphate + 1-(5'-Phosphoribosyl)-5-amino-4-(N-succinocarboxamide)-imidazole (R04591, EC 6.3.2.6). Catalysed by phosphoribosylaminoimidazole-succinocarboxamide synthase: PSR62_24790.
1-(5'-Phosphoribosyl)-5-amino-4-(N-succinocarboxamide)-imidazole <=> 1-(5'-Phosphoribosyl)-5-amino-4-imidazolecarboxamide. 1-(5'-Phosphoribosyl)-5-amino-4-(N-succinocarboxamide)-imidazole <=> Fumarate + 1-(5'-Phosphoribosyl)-5-amino-4-imidazolecarboxamide (R04559, EC 4.3.2.2). Catalysed by adenylosuccinate lyase: purB (PSR62_06995).
1-(5'-Phosphoribosyl)-5-amino-4-imidazolecarboxamide <=> 1-(5'-Phosphoribosyl)-5-formamido-4-imidazolecarboxamide. 10-Formyltetrahydrofolate + 1-(5'-Phosphoribosyl)-5-amino-4-imidazolecarboxamide <=> Tetrahydrofolate + 1-(5'-Phosphoribosyl)-5-formamido-4-imidazolecarboxamide (R04560, EC 2.1.2.3). Catalysed by phosphoribosylaminoimidazolecarboxamide formyltransferase / IMP cyclohydrolase: purH.
2-Octaprenyl-6-methoxy-1,4-benzoquinone <=> 2-Octaprenyl-3-methyl-6-methoxy-1,4-benzoquinone. 2-Octaprenyl-6-methoxy-1,4-benzoquinone + S-Adenosyl-L-methionine <=> 2-Octaprenyl-3-methyl-6-methoxy-1,4-benzoquinone + S-Adenosyl-L-homocysteine (R04990). Catalysed by demethylmenaquinone methyltransferase / 2-methoxy-6-polyprenyl-1,4-benzoquinol methylase: ubiE.
Diplopterol <=> Squalene. Squalene + H2O <=> Diplopterol (R07323, EC 4.2.1.129). Catalysed by squalene-hopene/tetraprenyl-beta-curcumene cyclase: PSR62_11920.
meso-2,3-Butanediol <=> (R)-Acetoin. meso-2,3-Butanediol + NAD+ <=> (R)-Acetoin + NADH + H+ (R10505, EC 1.1.1.-). Catalysed by meso-butanediol dehydrogenase / (S,S)-butanediol dehydrogenase / diacetyl reductase: PSR62_01350.
UDP-glucose <=> D-Glucose 1-phosphate. UTP + D-Glucose 1-phosphate <=> Diphosphate + UDP-glucose (R00289, EC 2.7.7.9). Catalysed by UTP--glucose-1-phosphate uridylyltransferase: PSR62_05510.
D-Fructose <=> D-Fructose 6-phosphate. ATP + D-Fructose <=> ADP + D-Fructose 6-phosphate (R00760, EC 2.7.1.4). Catalysed by fructokinase: PSR62_13580.
UDP-glucose <=> Sucrose 6'-phosphate. UDP-glucose + D-Fructose 6-phosphate <=> UDP + Sucrose 6'-phosphate (R00766, EC 2.4.1.14). Catalysed by sucrose-phosphate synthase: PSR62_13585.
Sucrose <=> D-Fructose. Sucrose + H2O <=> D-Fructose + D-Glucose (R00801, EC 3.2.1.20). Catalysed by alpha-glucosidase: PSR62_24625.
Prephytoene diphosphate <=> all-trans-Phytoene + Diphosphate (R07270, EC 2.5.1.32). Catalysed by 15-cis-phytoene synthase: PSR62_05110.
Enzyme N6-(dihydrolipoyl)lysine + NAD+ <=> Enzyme N6-(lipoyl)lysine + NADH + H+ (R07618, EC 1.8.1.4). Catalysed by dihydrolipoyl dehydrogenase: lpdA.

[Other genes on the map]
ppdK (PSR62_19565): (GenBank) pyruvate, phosphate dikinase [K01006; EC 2.7.9.1]
PSR62_12500: carbon-nitrogen hydrolase [K12251; EC 3.5.1.53]
PSR62_19965: carbon-nitrogen hydrolase family protein [K12251; EC 3.5.1.53]

The pathway described above: Biosynthesis of secondary metabolites - Rhodopirellula sp. P2
KEGG pathway rhoi01110

[Modules complete in this genome]
Valine/isoleucine biosynthesis, pyruvate => valine / 2-oxobutanoate => isoleucine (M00019)
Cysteine biosynthesis, serine => cysteine (M00021)
Tryptophan biosynthesis, chorismate => tryptophan (M00023)
Histidine biosynthesis, PRPP => histidine (M00026)
Pantothenate biosynthesis, valine/L-aspartate => pantothenate (M00119)
Lycopene biosynthesis, geranylgeranyl-PP => lycopene (M00097)
Leucine biosynthesis, 2-oxoisovalerate => 2-oxoisocaproate (M00432)
dTDP-L-Rha biosynthesis, Glc-1P => dTDP-L-Rha (M00793)
